Terpenoid backbone biosynthesis in Anaerococcus hydrogenalis DSM 7454
Subsystem of AGORA2 Anaerococcus hydrogenalis DSM 7454, a genome-scale metabolic model of Anaerococcus hydrogenalis DSM 7454, version 2.01. It holds 13 reactions and 7 genes.

1. 1-deoxy-D-xylulose 5-phosphate synthase, EC 4.1.3.37
   Glyceraldehyde 3-phosphate + proton + Pyruvate -> Carbon dioxide + 1-deoxy-D-xylulose 5-phosphate  (cytosol)

2. 1-deoxy-D-xylulose reductoisomerase, reversible, EC 1.1.1.267
   1-deoxy-D-xylulose 5-phosphate + proton + Nicotinamide adenine dinucleotide phosphate - reduced <-> 2-C-methyl-D-erythritol 4-phosphate + Nicotinamide adenine dinucleotide phosphate  (cytosol)

3. 2-C-methyl-D-erythritol 4-phosphate cytidylyltransferase, EC 2.7.7.60
   2-C-methyl-D-erythritol 4-phosphate + CTP + proton -> 4-(cytidine 5-diphospho)-2-C-methyl-D-erythritol + Diphosphate  (cytosol)
   Genes: 561177.4.peg.1441

4. 4-(cytidine 5-diphospho)-2-C-methyl-D-erythritol kinase, EC 2.7.1.148
   4-(cytidine 5-diphospho)-2-C-methyl-D-erythritol + ATP -> 2-phospho-4-(cytidine 5-diphospho)-2-C-methyl-D-erythritol + ADP + proton  (cytosol)
   Genes: 561177.4.peg.1935

5. 2-C-methyl-D-erythritol 2,4-cyclodiphosphate synthase, EC 4.6.1.12
   2-phospho-4-(cytidine 5-diphospho)-2-C-methyl-D-erythritol -> 2-C-methyl-D-erythritol 2,4-cyclodiphosphate + CMP  (cytosol)
   Genes: 561177.4.peg.1440

6. 2C-methyl-D-erythritol 2,4 cyclodiphosphate dehydratase, EC 1.17.7.1
   2-C-methyl-D-erythritol 2,4-cyclodiphosphate + Nicotinamide adenine dinucleotide - reduced -> 1-hydroxy-2-methyl-2-(E)-butenyl 4-diphosphate + Water + Nicotinamide adenine dinucleotide  (cytosol)
   Genes: 561177.4.peg.1380 and 561177.4.peg.1381

7. 1-hydroxy-2-methyl-2-(E)-butenyl 4-diphosphate reductase (dmpp), EC 1.17.1.2
   1-hydroxy-2-methyl-2-(E)-butenyl 4-diphosphate + proton + Nicotinamide adenine dinucleotide - reduced -> Dimethylallyl diphosphate + Water + Nicotinamide adenine dinucleotide  (cytosol)
   Genes: 561177.4.peg.583

8. 4-hydroxy-3-methylbut-2-enyl diphosphate reductase (NADP), reversible, EC 1.17.1.2
   1-hydroxy-2-methyl-2-(E)-butenyl 4-diphosphate + proton + Nicotinamide adenine dinucleotide phosphate - reduced <-> Dimethylallyl diphosphate + Water + Nicotinamide adenine dinucleotide phosphate  (cytosol)
   Genes: 561177.4.peg.583

9. 1-hydroxy-2-methyl-2-(E)-butenyl 4-diphosphate reductase (ipdp), EC 1.17.1.2
   1-hydroxy-2-methyl-2-(E)-butenyl 4-diphosphate + proton + Nicotinamide adenine dinucleotide - reduced -> Water + Isopentenyl diphosphate + Nicotinamide adenine dinucleotide  (cytosol)
   Genes: 561177.4.peg.583

10. geranylgeranyltranstransferase, EC 2.5.1.81
   2-trans,6-trans,10-trans-geranylgeranyl diphosphate(3-) + Isopentenyl diphosphate -> all-trans-Pentaprenyl diphosphate + Diphosphate  (cytosol)
   Genes: 561177.4.peg.211

11. trans-pentaprenyltranstransferase, EC 2.5.1.90
   Isopentenyl diphosphate + all-trans-Pentaprenyl diphosphate -> all-trans-Hexaprenyl diphosphate + Diphosphate  (cytosol)
   Genes: 561177.4.peg.211

12. trans-hexaprenyltranstransferase, EC 2.5.1.30
   all-trans-Hexaprenyl diphosphate + Isopentenyl diphosphate -> all-trans-Heptaprenyl diphosphate + Diphosphate  (cytosol)
   Genes: 561177.4.peg.211

13. isopentenyl-diphosphateNAD(P)+ oxidoreductase, EC 1.17.1.2
   1-hydroxy-2-methyl-2-(E)-butenyl 4-diphosphate + proton + Nicotinamide adenine dinucleotide phosphate - reduced -> Water + Isopentenyl diphosphate + Nicotinamide adenine dinucleotide phosphate  (cytosol)
   Genes: 561177.4.peg.583

Genes: 561177.4.peg.1935, 561177.4.peg.583, 561177.4.peg.211, 561177.4.peg.1380, 561177.4.peg.1381, 561177.4.peg.1440, 561177.4.peg.1441